Lactobacillus salivarius strain DSM 20492 (Tjmoutinho/Lactobacillus): Glycerophospholipid metabolism
Organism: Ligilactobacillus salivarius
10 reactions and 9 genes.
The model file names no subsystems; reactions are grouped by the subsystem or pathway that their identifiers have in BiGG, VMH, KEGG or MetaCyc, so a group may be only a fragment of its pathway.

reaction | equation | compartment | EC | gene rule | PMID
rxn00758_c: sn-Glycero-3-phosphocholine glycerophosphohydrolase | H2O + Glycerophosphocholine → H+ + Glycerol-3-phosphate + Choline | cytosol | 3.1.4.2, 3.1.4.46 | 1624__SBML_DOT;SBML_DOT__peg_._305 or 1624__SBML_DOT;SBML_DOT__peg_._401 | -
rxn00612_c: sn-Glycerol-3-phosphate:NADP+ 2-oxidoreductase | NADP + Glycerol-3-phosphate ⇌ NADPH + H+ + Glycerone-phosphate | cytosol | 1.1.1.94 | 1624__SBML_DOT;SBML_DOT__peg_._946 or 1624__SBML_DOT;SBML_DOT__peg_._946 | -
rxn00611_c: sn-Glycerol-3-phosphate:NAD+ 2-oxidoreductase | NAD + Glycerol-3-phosphate ⇌ NADH + H+ + Glycerone-phosphate | cytosol | 1.1.1.8, 1.1.1.94 | 1624__SBML_DOT;SBML_DOT__peg_._946 or 1624__SBML_DOT;SBML_DOT__peg_._946 | -
rxn05919_c: Acyl-CoA:glycerone-phosphate O-acyltransferase | Glycerone-phosphate + Acyl-CoA ⇌ CoA + Acylglycerone phosphate | cytosol | 2.3.1.42 | 1624__SBML_DOT;SBML_DOT__peg_._402 or 1624__SBML_DOT;SBML_DOT__peg_._410 | -
rxn00616_c: sn-Glycerol-3-phosphate:(acceptor) 2-oxidoreductase | FAD + H+ + Glycerol-3-phosphate ⇌ Glycerone-phosphate + FADH2 | cytosol | 1.1.5.3, 1.1.99.5 | 1624__SBML_DOT;SBML_DOT__peg_._741 | -
rxn01073_c: sn-Glycero-3-phosphoethanolamine glycerophosphohydrolase | H2O + Glycerophosphoethanolamine ⇌ H+ + Glycerol-3-phosphate + Aminoethanol | cytosol | 3.1.4.2, 3.1.4.46 | 1624__SBML_DOT;SBML_DOT__peg_._305 or 1624__SBML_DOT;SBML_DOT__peg_._401 | -
rxn00621_c: CTP:sn-glycerol-3-phosphate cytidylyltransferase | CTP + Glycerol-3-phosphate → PPi + CDPglycerol | cytosol | 2.7.7.39 | - | -
rxn00539_c: ethanolamine ammonia-lyase (acetaldehyde-forming) | Aminoethanol ⇌ NH3 + Acetaldehyde | cytosol | 4.3.1.7 | 1624__SBML_DOT;SBML_DOT__peg_._1103 | -
rxn00751_c: ATP:choline phosphotransferase | ATP + Choline ⇌ ADP + H+ + Phosphocholine | cytosol | 2.7.1.32 | 1624__SBML_DOT;SBML_DOT__peg_._1271 | -
rxn01479_c: CTP:ethanolamine-phosphate cytidylyltransferase | CTP + Phosphoethanolamine ⇌ PPi + CDPethanolamine | cytosol | 2.7.7.14 | 1624__SBML_DOT;SBML_DOT__peg_._1087 | -

Genes: 1624__SBML_DOT;SBML_DOT__peg_._1103, 1624__SBML_DOT;SBML_DOT__peg_._946, 1624__SBML_DOT;SBML_DOT__peg_._305, 1624__SBML_DOT;SBML_DOT__peg_._401, 1624__SBML_DOT;SBML_DOT__peg_._1087, 1624__SBML_DOT;SBML_DOT__peg_._1271, 1624__SBML_DOT;SBML_DOT__peg_._402, 1624__SBML_DOT;SBML_DOT__peg_._410, 1624__SBML_DOT;SBML_DOT__peg_._741